Reactions with no subsystem in an organism or community that the file does not name
Subsystem of P3_B1 (Mvgnu/glyclact), a genome-scale metabolic model of an organism or community that the file does not name. It holds 31 reactions and 20 genes.

reaction | equation | compartment | EC | gene rule | PMID
Aryl alcohol dehydrogenase | NADH + Phenylacetaldehyde <-> NAD+ + Phenylethyl alcohol | cytosol | - | HABNMBOG_02392 | -
Acetyl diaminopimelate deacetylase | N6 Acetyl LL 2 6 diaminoheptanedioate + H2O + H+ -> LL-2,6-Diaminoheptanedioate + Acetate | cytosol | - | HABNMBOG_00202 | -
AMP deaminase | AMP + H2O -> IMP + Ammonia | cytosol | - | HABNMBOG_02384 | -
Arginine deiminase | L-Arginine + H2O -> L-Citrulline + H+ + Ammonia | cytosol | - | HABNMBOG_01078 | -
DCMP deaminase | DCMP + H2O -> DUMP + Ammonia | cytosol | - | HABNMBOG_00677 | -
Dihydromonapterin reductase | Dihydromonapterin + H+ + NADH -> NAD+ + Tetrahydromonapterin | cytosol | - | HABNMBOG_01741 | -
1 4 dihydroxy 2 naphthoate octaprenyltransferase | 1,4-Dihydroxy-2-naphthoate + NAD+ + All-trans-Octaprenyl diphosphate -> 2-Demethylmenaquinone 8 + CO2 + NADH + Diphosphate | cytosol | - | HABNMBOG_00304 | -
Flavodoxin reductase (NADPH) | Flavodoxin (oxidized) - obsolete + H+ + NADPH -> Flavodoxin (reduced) - obsolete + NADP+ | cytosol | 1.19.1.1 | - | -
Fumarate reductase NADH | Fumarate + H+ + NADH -> NAD+ + Succinate | cytosol | - | HABNMBOG_00693 | -
Aldose 1 epimerase | D-Galactose <-> Alpha D galactose | cytosol | - | HABNMBOG_01170 | -
Galactokinase | Alpha D galactose + ATP -> ADP + Alpha-D-Galactose 1-phosphate + H+ | cytosol | - | HABNMBOG_01171 | -
Glutamyl tRNA synthetase | ATP + L-Glutamate + TRNA (Glu) -> AMP + L-Glutamyl-tRNA(Glu) + Diphosphate | cytosol | - | HABNMBOG_01062 | -
Glycine oxidoreductase (NADH) | Glyoxylate + 2 H+ + NADH + Ammonia -> Glycine + H2O + NAD+ | cytosol | - | - | -
Biomass reaction | 0.000223 10-Formyltetrahydrofolate + 0.513689 L-Alanine + 0.000223 S-Adenosyl-L-methionine + 0.295792 L-Arginine + 0.241055 L-Asparagine + 0.241055 L-Aspartate + 54.1248 ATP + 0.005205 Calcium + 0.005205 Chloride + 0.000576 CoA + 0.0001 Co2+ + 0.133508 CTP + 0.000709 Copper + 0.09158 L-Cysteine + 0.026166 DATP + 0.027017 DCTP + 0.027017 DGTP + 0.026166 DTTP + 0.000223 FAD + 0.006715 Fe2+ + 0.007808 Iron (Fe3+) + 0.26316 L-Glutamine + 0.26316 L-Glutamate + 0.612638 Glycine + 0.215096 GTP + 48.6015 H2O + 0.094738 L-Histidine + 0.290529 L-Isoleucine + 0.195193 Potassium + 0.450531 L-Leucine + 0.343161 L-Lysine + 0.153686 L-Methionine + 0.008675 Magnesium + 0.000223 5,10-Methylenetetrahydrofolate + 0.000691 Manganese + 0.0001 Menaquinol 8 + 0.001831 NAD+ + 0.000447 NADP+ + 0.185265 L-Phenylalanine + 0.221055 L-Proline + 0.000223 Pyridoxal 5'-phosphate + 0.000223 Riboflavin C17H20N4O6 + 0.215792 L-Serine + 0.004338 Sulfate + 0.000223 5,6,7,8-Tetrahydrofolate + 0.000223 Thiamine diphosphate + 0.253687 L-Threonine + 0.056843 L-Tryptophan + 0.137896 L-Tyrosine + 0.1 Undecaprenyl-diphospho-N-acetylmuramoyl-(N-acetylglucosamine)-L-ala-D-glu-meso-2,6-diaminopimeloyl-D-ala-D-ala + 0.144104 UTP + 0.423162 L-Valine + 0.000341 Zinc -> 53.95 ADP + 53.95 H+ + 53.9457 Phosphate + 0.773903 Diphosphate | cytosol | - | - | -
Malolactic enzyme | H+ + L-Malate -> CO2 + L-Lactate | cytosol | - | HABNMBOG_01634 | -
2C-methyl-D-erythritol 2,4 cyclodiphosphate dehydratase (FRDX) | 2-C-methyl-D-erythritol 2,4-cyclodiphosphate + 2 Reduced ferredoxin + H+ -> 2 Oxidized ferredoxin + 1-hydroxy-2-methyl-2-(E)-butenyl 4-diphosphate + H2O | cytosol | - | - | -
NADH peroxidase | Hydrogen peroxide + H+ + NADH -> 2 H2O + NAD+ | cytosol | 1.11.1.1 | HABNMBOG_00090 or (HABNMBOG_00139 and HABNMBOG_00140) | -
NADH oxidase | H+ + NADH + O2 -> Hydrogen peroxide + NAD+ | cytosol | 1.6.3.1, 1.6.3.3 | HABNMBOG_00090 or HABNMBOG_01496 | -
Ornithine cyclodeaminase | L Ornithine -> H+ + Ammonia + L-Proline | cytosol | - | - | -
PDC | 2-(alpha-Hydroxyethyl)thiamine diphosphate <-> Acetaldehyde + Thiamine diphosphate | cytosol | - | HABNMBOG_01309 | -
Prenyl transferase | Farnesyl diphosphate + 4 Isopentenyl diphosphate -> All-trans-Heptaprenyl diphosphate + 4 Diphosphate | cytosol | - | HABNMBOG_00305 | -
Thymidine kinase GTPThymidine | GTP + Thymidine -> DTMP + GDP + H+ | cytosol | - | HABNMBOG_01899 | -
Aromatic amino acid aminotransferase tyrosine | 4-Methyl-2-oxopentanoate + L-Tyrosine <-> 3-(4-Hydroxyphenyl)pyruvate + L-Leucine | cytosol | - | HABNMBOG_00514 | -
Aromatic amino acid aminotransferase tyrosine | (S)-3-Methyl-2-oxopentanoate + L-Tyrosine <-> 3-(4-Hydroxyphenyl)pyruvate + L-Isoleucine | cytosol | - | HABNMBOG_00514 | -
Aromatic amino acid aminotransferase tyrosine | Phenylpyruvate + L-Tyrosine <-> 3-(4-Hydroxyphenyl)pyruvate + L-Phenylalanine | cytosol | - | HABNMBOG_00514 | -
Aromatic amino acid aminotransferase tyrosine | Indolepyruvate + L-Tyrosine <-> 3-(4-Hydroxyphenyl)pyruvate + L-Tryptophan | cytosol | - | HABNMBOG_00514 | -
Aromatic amino acid aminotransferase phenylalanine | Indolepyruvate + L-Phenylalanine <-> Phenylpyruvate + L-Tryptophan | cytosol | - | HABNMBOG_00514 | -
Aromatic amino acid aminotransferase phenylalanine | 4-Methyl-2-oxopentanoate + L-Phenylalanine <-> L-Leucine + Phenylpyruvate | cytosol | - | HABNMBOG_00514 | -
Aromatic amino acid aminotransferase tryptophan | 4-Methyl-2-oxopentanoate + L-Tryptophan <-> Indolepyruvate + L-Leucine | cytosol | - | HABNMBOG_00514 | -
Aromatic amino acid aminotransferase tryptophan | (S)-3-Methyl-2-oxopentanoate + L-Tryptophan <-> L-Isoleucine + Indolepyruvate | cytosol | - | HABNMBOG_00514 | -
Aromatic amino acid aminotransferase phenylalanine | (S)-3-Methyl-2-oxopentanoate + L-Phenylalanine <-> L-Isoleucine + Phenylpyruvate | cytosol | - | HABNMBOG_00514 | -

Genes: HABNMBOG_02392, HABNMBOG_00202, HABNMBOG_02384, HABNMBOG_01078, HABNMBOG_00677, HABNMBOG_01741, HABNMBOG_00304, HABNMBOG_00693, HABNMBOG_01171, HABNMBOG_01170, HABNMBOG_01062, HABNMBOG_01634, HABNMBOG_00090, HABNMBOG_00139, HABNMBOG_00140, HABNMBOG_01496, HABNMBOG_01309, HABNMBOG_00305, HABNMBOG_01899, HABNMBOG_00514